BF_LR_Cellulose (itsamit/BovineGut): Nitrogen metabolism
Organism: an organism or community that the file does not name
3 reactions and 2 genes.
The model file names no subsystems; reactions are grouped by the subsystem or pathway that their identifiers have in BiGG, VMH, KEGG or MetaCyc, so a group may be only a fragment of its pathway.

reaction | equation | compartment | EC | gene rule | PMID
reduced ferredoxin:dinitrogen oxidoreductase (ATP-hydrolysing) | N2 + 16 H2O + 16 ATP + 8 Reducedferredoxin <-> 16 ADP + 16 Phosphate + 2 NH3 + 6 H+ + 8 Oxidizedferredoxin | c0bf | 1.18.6.1 | fig|6666666.1032887.peg.724 | -
nitrite NADP plus oxidoreductase | Nitrite + H2O + NADP <-> Nitrate + NADPH + H+ | c0lr | 1.7.1.2, 1.7.1.3 | fig|6666666.1104740.peg.1861 | -
reduced ferredoxin:dinitrogen oxidoreductase (ATP-hydrolysing) | 16 ATP + N2 + 8 Reducedferredoxin + 16 H2O <-> 16 ADP + 16 Phosphate + 2 NH3 + 6 H+ + 8 Oxidizedferredoxin | c0lr | 1.18.6.1 | - | -